Reactions with no subsystem in an organism or community that the file does not name
Subsystem of SRR9221901.asm1 (Gibbons-Lab/2021_microbiome_course_data), a genome-scale metabolic model of an organism or community that the file does not name. It holds 34 reactions and 21 genes.

1. Aryl alcohol dehydrogenase
   NADH + Phenylacetaldehyde <-> NAD+ + Phenylethyl alcohol  (cytosol)
   Genes: k141_165_20

2. Phosphoadenylyl selenate reductase  thioredoxin
   3'-Phosphoadenylylselenate + Reduced thioredoxin -> 2 H+ + Adenosine 3',5'-bisphosphate + Selenite + Oxidized thioredoxin  (cytosol)
   Genes: k141_95_14

3. Phosphomethylpyrimidine synthase
   5-amino-1-(5-phospho-D-ribosyl)imidazole + S-Adenosyl-L-methionine -> 4-Amino-2-methyl-5-phosphomethylpyrimidine + Carbon monoxide + 5'-Deoxyadenosine + Formate + H+ + L-Methionine  (cytosol)
   Genes: k141_50_6

4. 4-amino-5-hydroxymethyl-2-methylpyrimidine 5-phosphotransferase (ATP)
   4-Amino-2-methyl-5-phosphomethylpyrimidine + ATP -> 2-Methyl-4-amino-5-hydroxymethylpyrimidine diphosphate + ADP + H+  (cytosol)

5. Biomass reaction
   0.000223 10-Formyltetrahydrofolate + 0.513689 L-Alanine + 0.000223 S-Adenosyl-L-methionine + 0.295792 L-Arginine + 0.241055 L-Asparagine + 0.241055 L-Aspartate + 54.1248 ATP + 0.005205 Calcium + 0.005205 Chloride + 0.000576 CoA + 0.0001 Co2+ + 0.133508 CTP + 0.000709 Copper + 0.09158 L-Cysteine + 0.026166 DATP + 0.027017 DCTP + 0.027017 DGTP + 0.026166 DTTP + 0.000223 FAD + 0.006715 Fe2+ + 0.007808 Iron (Fe3+) + 0.26316 L-Glutamine + 0.26316 L-Glutamate + 0.612638 Glycine + 0.215096 GTP + 48.6015 H2O + 0.094738 L-Histidine + 0.290529 L-Isoleucine + 0.195193 Potassium + 0.450531 L-Leucine + 0.343161 L-Lysine + 0.153686 L-Methionine + 0.008675 Magnesium + 0.000223 5,10-Methylenetetrahydrofolate + 0.000691 Manganese + 0.0001 Menaquinol 8 + 0.001831 NAD+ + 0.000447 NADP+ + 0.185265 L-Phenylalanine + 0.221055 L-Proline + 0.000223 Pyridoxal 5'-phosphate + 0.000223 Riboflavin C17H20N4O6 + 0.215792 L-Serine + 0.004338 Sulfate + 0.000223 5,6,7,8-Tetrahydrofolate + 0.000223 Thiamine diphosphate + 0.253687 L-Threonine + 0.056843 L-Tryptophan + 0.137896 L-Tyrosine + 0.1 Undecaprenyl-diphospho-N-acetylmuramoyl-(N-acetylglucosamine)-L-ala-D-glu-meso-2,6-diaminopimeloyl-D-ala-D-ala + 0.144104 UTP + 0.423162 L-Valine + 0.000341 Zinc -> 53.95 ADP + 53.95 H+ + 53.9457 Phosphate + 0.773903 Diphosphate  (cytosol)

6. CTP synthase (NH3)
   ATP + Ammonia + UTP -> ADP + CTP + H+ + Phosphate  (cytosol)
   Genes: k141_70_240

7. Cysteine lyase (nadph)
   L-Cysteine + H+ + NADPH -> L-Alanine + Hydrogen sulfide + NADP+  (cytosol)
   Genes: k141_70_417

8. Diaminohydroxyphosphoribosylaminopyrimidine deaminase
   2 5 Diamino 6 hydroxy 4 5 phosphoribosylamino pyrimidine + H2O -> 5-Amino-6-(5'-phosphoribosylamino)uracil + Ammonia  (cytosol)
   Genes: k141_115_12

9. FGFT
   N2-Formyl-N1-(5-phospho-D-ribosyl)glycinamide + 2 H+ + 5,6,7,8-Tetrahydrofolate -> N1-(5-Phospho-D-ribosyl)glycinamide + H2O + 5,10-Methenyltetrahydrofolate  (cytosol)
   Genes: k141_150_46

10. Fumarate reductase NADH
   Fumarate + H+ + NADH -> NAD+ + Succinate  (cytosol)
   Genes: k141_30_7

11. Glutamine synthetase
   ATP + L-Glutamate + Ammonia -> ADP + L-Glutamine + Phosphate  (cytosol)
   Genes: k141_70_242 or k141_70_243

12. Glutamyl tRNA synthetase
   ATP + L-Glutamate + TRNA (Glu) -> AMP + L-Glutamyl-tRNA(Glu) + Diphosphate  (cytosol)
   Genes: k141_40_17

13. Glutaredoxin reductase, EC 1.8.4.2
   Glutaredoxin (oxidized) + 2 Reduced glutathione -> Glutaredoxin (reduced) + Oxidized glutathione  (cytosol)

14. Histidinol dehydrogenase
   L-Histidinol + NAD+ -> 2 H+ + L-Histidinal + NADH  (cytosol)
   Genes: k141_98_22

15. Histidinal dehydrogenase
   H2O + L-Histidinal + NAD+ -> H+ + L-Histidine + NADH  (cytosol)
   Genes: k141_98_22

16. Hydroxymethylbilane synthase
   H2O + 4 Porphobilinogen -> 4 H+ + Hydroxymethylbilane + 4 Ammonia  (cytosol)

17. 2C-methyl-D-erythritol 2,4 cyclodiphosphate dehydratase (FRDX)
   2-C-methyl-D-erythritol 2,4-cyclodiphosphate + 2 Reduced ferredoxin + H+ -> 2 Oxidized ferredoxin + 1-hydroxy-2-methyl-2-(E)-butenyl 4-diphosphate + H2O  (cytosol)
   Genes: k141_25_28

18. NADH peroxidase, EC 1.11.1.1
   Hydrogen peroxide + H+ + NADH -> 2 H2O + NAD+  (cytosol)
   Genes: k141_20_49 or k141_95_2

19. NADH oxidase, EC 1.6.3.1, 1.6.3.3
   H+ + NADH + O2 -> Hydrogen peroxide + NAD+  (cytosol)
   Genes: k141_95_13 or (k141_20_48 and k141_20_49)

20. PDC
   2-(alpha-Hydroxyethyl)thiamine diphosphate <-> Acetaldehyde + Thiamine diphosphate  (cytosol)

21. Pyruvate acetaldehydetransferase (decarboxylating)
   2 H+ + Pyruvate + Thiamine diphosphate -> 2-(alpha-Hydroxyethyl)thiamine diphosphate + CO2  (cytosol)
   Genes: k141_1_129 and k141_1_130

22. 2-aceto-2-hydroxybutanoate synthase
   2-(alpha-Hydroxyethyl)thiamine diphosphate + 2-Oxobutanoate -> (S)-2-Aceto-2-hydroxybutanoate + H+ + Thiamine diphosphate  (cytosol)
   Genes: k141_1_129 and k141_1_130

23. Acetolactate synthase
   2-(alpha-Hydroxyethyl)thiamine diphosphate + Pyruvate -> (S)-2-Acetolactate + H+ + Thiamine diphosphate  (cytosol)
   Genes: k141_1_129 and k141_1_130

24. L-threonine deaminase
   L-Threonine -> 2-Oxobutanoate + H+ + Ammonia  (cytosol)
   Genes: k141_1_126

25. Aromatic amino acid aminotransferase tyrosine
   4-Methyl-2-oxopentanoate + L-Tyrosine <-> 3-(4-Hydroxyphenyl)pyruvate + L-Leucine  (cytosol)
   Genes: k141_126_58

26. Aromatic amino acid aminotransferase tyrosine
   (S)-3-Methyl-2-oxopentanoate + L-Tyrosine <-> 3-(4-Hydroxyphenyl)pyruvate + L-Isoleucine  (cytosol)
   Genes: k141_126_58

27. Aromatic amino acid aminotransferase tyrosine
   Phenylpyruvate + L-Tyrosine <-> 3-(4-Hydroxyphenyl)pyruvate + L-Phenylalanine  (cytosol)
   Genes: k141_126_58

28. Aromatic amino acid aminotransferase tyrosine
   Indolepyruvate + L-Tyrosine <-> 3-(4-Hydroxyphenyl)pyruvate + L-Tryptophan  (cytosol)
   Genes: k141_126_58

29. Aromatic amino acid aminotransferase phenylalanine
   Indolepyruvate + L-Phenylalanine <-> Phenylpyruvate + L-Tryptophan  (cytosol)
   Genes: k141_126_58

30. Aromatic amino acid aminotransferase phenylalanine
   4-Methyl-2-oxopentanoate + L-Phenylalanine <-> L-Leucine + Phenylpyruvate  (cytosol)
   Genes: k141_126_58

31. Aromatic amino acid aminotransferase tryptophan
   4-Methyl-2-oxopentanoate + L-Tryptophan <-> Indolepyruvate + L-Leucine  (cytosol)
   Genes: k141_126_58

32. Aromatic amino acid aminotransferase tryptophan
   (S)-3-Methyl-2-oxopentanoate + L-Tryptophan <-> L-Isoleucine + Indolepyruvate  (cytosol)
   Genes: k141_126_58

33. Aromatic amino acid aminotransferase phenylalanine
   (S)-3-Methyl-2-oxopentanoate + L-Phenylalanine <-> L-Isoleucine + Phenylpyruvate  (cytosol)
   Genes: k141_126_58

34. Anthranilate synthase (NH3)
   Chorismate + Ammonia -> Anthranilate + H2O + Pyruvate  (cytosol)

Genes: k141_165_20, k141_1_129, k141_1_130, k141_95_14, k141_50_6, k141_70_240, k141_70_417, k141_115_12, k141_150_46, k141_30_7, k141_70_242, k141_70_243, k141_40_17, k141_98_22, k141_25_28, k141_20_49, k141_95_2, k141_95_13, k141_20_48, k141_1_126, k141_126_58